One subsystem of EMBL GEMs Prevotella disiens JCM 6334 ATCC 29426, a genome-scale metabolic model of Prevotella disiens JCM 6334 ATCC 29426: 7 reactions and 5 genes.
The model file names no subsystems; reactions are grouped by the subsystem or pathway that their identifiers have in BiGG, VMH, KEGG or MetaCyc, so a group may be only a fragment of its pathway.

1. Glucose 6 phosphate isomerase, EC 5.3.1.9
   D-Glucose 6-phosphate <=> Beta D glucose 6 phosphate  (cytosol)
   Genes: DYI03_RS03365

2. Ribose-5-phosphate isomerase, EC 5.3.1.6
   Alpha-D-Ribose 5-phosphate <=> D-Ribulose 5-phosphate  (cytosol)
   Genes: DYI03_RS05060

3. Ribulose 5-phosphate 3-epimerase, EC 5.1.3.1
   D-Ribulose 5-phosphate <=> D-Xylulose 5-phosphate  (cytosol)
   Genes: rpe

4. Transketolase, EC 2.2.1.1
   Alpha-D-Ribose 5-phosphate + D-Xylulose 5-phosphate <=> Glyceraldehyde 3-phosphate + Sedoheptulose 7-phosphate  (cytosol)
   Genes: DYI03_RS05065

5. Transketolase, EC 2.2.1.1
   D-Erythrose 4-phosphate + D-Xylulose 5-phosphate <=> D-Fructose 6-phosphate + Glyceraldehyde 3-phosphate  (cytosol)
   Genes: DYI03_RS05065

6. Phosphofructokinase (s7p), EC 2.7.1.11
   ATP + Sedoheptulose 7-phosphate => ADP + H+ + Sedoheptulose 1,7-bisphosphate  (cytosol)
   Genes: pfkA

7. Sedoheptulose 1,7-bisphosphate D-glyceraldehyde-3-phosphate-lyase, EC 4.1.2.13
   Sedoheptulose 1,7-bisphosphate <=> Dihydroxyacetone phosphate + D-Erythrose 4-phosphate  (cytosol)

Subsystem: Pentose phosphate pathway